One subsystem of azospira_genomic (mishakula-group/community_sampling), a genome-scale metabolic model of an organism or community that the file does not name: 3 reactions and 1 gene.
The model file names no subsystems; reactions are grouped by the subsystem or pathway that their identifiers have in BiGG, VMH, KEGG or MetaCyc, so a group may be only a fragment of its pathway.

1. 4-hydroxy-4-methyl-2-oxoglutarate pyruvate-lyase (pyruvate-forming), EC 4.1.3.17
   Parapyruvate0 [oryzae_c] + 0.01 oryzae_rxn00004_oryzae_c0_oryzae_c upper bound [fraction_reaction] <=> 2 Pyruvate0 [oryzae_c] + 0.01 oryzae_rxn00004_oryzae_c0_oryzae_c lower bound [fraction_reaction]
   Genes: NC_016616_1_8436_8924

2. 4-carboxy-4-hydroxy-2-oxoadipate oxaloacetate-lyase (pyruvate-forming), EC 4.1.3.17
   4-Carboxy-4-hydroxy-2-oxoadipate0 [oryzae_c] + 0.01 oryzae_rxn00255_oryzae_c0_oryzae_c upper bound [fraction_reaction] <=> Pyruvate0 [oryzae_c] + Oxaloacetate0 [oryzae_c] + 0.01 oryzae_rxn00255_oryzae_c0_oryzae_c lower bound [fraction_reaction]
   Genes: NC_016616_1_8436_8924

3. 4-oxalcitromalate aldolase, EC 4.1.3.17
   4-oxalcitromalate0 [oryzae_c] + 0.01 oryzae_rxn12707_oryzae_c0_oryzae_c upper bound [fraction_reaction] <=> Pyruvate0 [oryzae_c] + Oxaloacetate0 [oryzae_c] + 0.01 oryzae_rxn12707_oryzae_c0_oryzae_c lower bound [fraction_reaction]
   Genes: NC_016616_1_8436_8924

Subsystem: gallate degradation I